# Pentose phosphate pathway - Helicobacter pylori HUP-B14
KEGG pathway hcn00030
Organism: Helicobacter pylori HUP-B14 (Prokaryotes > Bacteria > Campylobacterota > Helicobacter)
Genes are placed on KEGG's reference pathway by orthology. The organism may not use every step.
Class: Metabolism > Carbohydrate metabolism

Pentose phosphate pathway, non-oxidative phase, fructose-6P => ribose-5P (module M00007, complete in this genome)
1) D-Fructose 6-phosphate + D-Glyceraldehyde 3-phosphate <=> D-Erythrose 4-phosphate + D-Xylulose 5-phosphate (R01067, EC 2.2.1.1). Catalysed by transketolase: HPB14_01740.
2) D-Erythrose 4-phosphate + D-Fructose 6-phosphate <=> Sedoheptulose 7-phosphate + D-Glyceraldehyde 3-phosphate. Sedoheptulose 7-phosphate + D-Glyceraldehyde 3-phosphate <=> D-Erythrose 4-phosphate + D-Fructose 6-phosphate (R08575, EC 2.2.1.2). Catalysed by transaldolase: HPB14_07195.
3) Sedoheptulose 7-phosphate + D-Glyceraldehyde 3-phosphate <=> D-Ribose 5-phosphate + D-Xylulose 5-phosphate (R01641, EC 2.2.1.1). Catalysed by transketolase: HPB14_01740.
4) D-Xylulose 5-phosphate <=> D-Ribulose 5-phosphate. D-Ribulose 5-phosphate <=> D-Xylulose 5-phosphate (R01529, EC 5.1.3.1). Catalysed by ribulose-phosphate 3-epimerase: HPB14_07465.
5) D-Ribulose 5-phosphate <=> D-Ribose 5-phosphate. D-Ribose 5-phosphate <=> D-Ribulose 5-phosphate (R01056, EC 5.3.1.6). Catalysed by ribose 5-phosphate isomerase B: HPB14_03820.

Entner-Doudoroff pathway, glucose-6P => glyceraldehyde-3P + pyruvate (module M00008, complete in this genome)
1) beta-D-Glucose 6-phosphate => D-Glucono-1,5-lactone 6-phosphate. beta-D-Glucose 6-phosphate + NADP+ <=> D-Glucono-1,5-lactone 6-phosphate + NADPH + H+ (R02736, EC 1.1.1.363, 1.1.1.49). Catalysed by glucose-6-phosphate 1-dehydrogenase: HPB14_05145.
2) D-Glucono-1,5-lactone 6-phosphate => 6-Phospho-D-gluconate. D-Glucono-1,5-lactone 6-phosphate + H2O <=> 6-Phospho-D-gluconate (R02035, EC 3.1.1.31). Catalysed by 6-phosphogluconolactonase: HPB14_05150.
3) 6-Phospho-D-gluconate => 2-Dehydro-3-deoxy-6-phospho-D-gluconate. 6-Phospho-D-gluconate <=> 2-Dehydro-3-deoxy-6-phospho-D-gluconate + H2O (R02036, EC 4.2.1.12). Catalysed by phosphogluconate dehydratase: HPB14_05140.
4) 2-Dehydro-3-deoxy-6-phospho-D-gluconate <=> D-Glyceraldehyde 3-phosphate + Pyruvate (R05605, EC 4.1.2.14). Catalysed by 2-dehydro-3-deoxyphosphogluconate aldolase / (4S)-4-hydroxy-2-oxoglutarate aldolase: HPB14_05135.

Pentose phosphate pathway (Pentose phosphate cycle) (module M00004, partly present)
1) beta-D-Glucose 6-phosphate => D-Glucono-1,5-lactone 6-phosphate. Reaction R02736 (HPB14_05145), as in step 1 of module M00008. Alternatively: beta-D-Glucose 6-phosphate + NAD+ <=> D-Glucono-1,5-lactone 6-phosphate + NADH + H+ (R10907, EC 1.1.1.363). Catalysed by glucose-6-phosphate 1-dehydrogenase: HPB14_05145.
2) D-Glucono-1,5-lactone 6-phosphate => 6-Phospho-D-gluconate. Reaction R02035 (HPB14_05150), as in step 2 of module M00008.
3) 6-Phospho-D-gluconate => D-Ribulose 5-phosphate. Reaction R01528 or R10221. No gene is listed for this step.
4) D-Ribulose 5-phosphate <=> D-Xylulose 5-phosphate. Reaction R01529 (HPB14_07465), as in step 4 of module M00007.
5) From the product of step 3: D-Ribulose 5-phosphate <=> D-Ribose 5-phosphate. Reaction R01056 (HPB14_03820), as in step 5 of module M00007.
6) D-Ribose 5-phosphate + D-Xylulose 5-phosphate <=> Sedoheptulose 7-phosphate + D-Glyceraldehyde 3-phosphate. Reaction R01641 (HPB14_01740), as in step 3 of module M00007.
7) Sedoheptulose 7-phosphate + D-Glyceraldehyde 3-phosphate <=> D-Erythrose 4-phosphate + D-Fructose 6-phosphate. Reaction R08575 (HPB14_07195), as in step 2 of module M00007.
8) D-Erythrose 4-phosphate + D-Xylulose 5-phosphate <=> D-Fructose 6-phosphate + D-Glyceraldehyde 3-phosphate. Reaction R01067 (HPB14_01740), as in step 1 of module M00007.
9) D-Fructose 6-phosphate <=> alpha-D-Glucose 6-phosphate. alpha-D-Glucose 6-phosphate <=> D-Fructose 6-phosphate (R13199, EC 5.3.1.9). Catalysed by glucose-6-phosphate isomerase: pgi (HPB14_05520).
10) alpha-D-Glucose 6-phosphate <=> beta-D-Glucose 6-phosphate (R02739, EC 5.3.1.9). Catalysed by glucose-6-phosphate isomerase: pgi.

Further reactions
  D-Fructose 1,6-bisphosphate <=> D-Glyceraldehyde 3-phosphate. D-Fructose 1,6-bisphosphate <=> Glycerone phosphate + D-Glyceraldehyde 3-phosphate (R01068, EC 4.1.2.13). Catalysed by fructose-bisphosphate aldolase, class II: HPB14_00850.
  D-Ribose 5-phosphate <=> 5-Phospho-alpha-D-ribose 1-diphosphate. ATP + D-Ribose 5-phosphate <=> AMP + 5-Phospho-alpha-D-ribose 1-diphosphate (R01049, EC 2.7.6.1). Catalysed by ribose-phosphate pyrophosphokinase: HPB14_02950.
  D-Fructose 1,6-bisphosphate => D-Fructose 6-phosphate. D-Fructose 1,6-bisphosphate + H2O <=> D-Fructose 6-phosphate + Orthophosphate (R00762, EC 3.1.3.11). Catalysed by fructose-1,6-bisphosphatase I: HPB14_07470.
  alpha-D-Glucose 6-phosphate <=> beta-D-Fructose 6-phosphate (R02740, EC 5.3.1.9). Catalysed by glucose-6-phosphate isomerase: pgi.
  alpha-D-Ribose 1-phosphate <=> D-Ribose 5-phosphate (R01057, EC 5.4.2.2, 5.4.2.7). Catalysed by phosphopentomutase: HPB14_05580; phosphomannomutase / phosphoglucomutase: HPB14_06070.
  2-Deoxy-D-ribose 1-phosphate <=> 2-Deoxy-D-ribose 5-phosphate (R02749, EC 5.4.2.7). Catalysed by phosphopentomutase: HPB14_05580.

Modules complete in this genome
  PRPP biosynthesis, ribose-5P => PRPP (M00005)
  Pentose phosphate pathway, non-oxidative phase, fructose-6P => ribose-5P (M00007)
  Entner-Doudoroff pathway, glucose-6P => glyceraldehyde-3P + pyruvate (M00008)
